Metabolic pathways - Vitis vinifera (wine grape) (part 8 of 13)
KEGG pathway vvi01100
Organism: Vitis vinifera (wine grape) (Eukaryotes > Plants > Eudicots > Grape family)
Derived from the reference map by orthology, which does not show that the pathway is active here.

## Further reactions
- L-Glutamate 5-semialdehyde <=> L-Glutamate. L-Glutamate 5-semialdehyde + NADP+ + H2O <=> L-Glutamate + NADPH + H+ (R13148, EC 1.2.1.88). Catalysed by 1-pyrroline-5-carboxylate dehydrogenase: 100251938.
- N-Acetyl-D-glucosamine <=> N-Acetyl-D-glucosamine 6-phosphate. ATP + N-Acetyl-D-glucosamine <=> ADP + N-Acetyl-D-glucosamine 6-phosphate (R01201, EC 2.7.1.59). Catalysed by N-acetylglucosamine kinase: 100262927, 100266145.
- D-Mannose <=> D-Mannose 6-phosphate. ATP + D-Mannose <=> ADP + D-Mannose 6-phosphate (R01326, EC 2.7.1.1). Catalysed by hexokinase: 100242358, 100244595, HXK2, 100263580, 100853826.
- Lactosylceramide <=> Globotriaosylceramide. UDP-D-galactose + Lactosylceramide <=> UDP + Globotriaosylceramide (R05960, EC 2.4.1.228). Catalysed by lactosylceramide 4-alpha-galactosyltransferase: 100247748, 100853373.
- UDP-glucuronate <=> UDP-D-galacturonate (R01385, EC 5.1.3.6). Catalysed by UDP-glucuronate 4-epimerase: 100241904, 100242036, 100242871, 100244845, 100247175, 100264319.
- Hexadecanoic acid <=> Palmitoyl-CoA. ATP + Hexadecanoic acid + CoA <=> AMP + Palmitoyl-CoA + Diphosphate (R01280, EC 6.2.1.3). Catalysed by long-chain-fatty-acid---CoA ligase: 100244213, 100247941, 100248587, 100252885, 100254588, 100257137, 100265062, 100265978.
- Ubiquinone + NADH + H+ => Ubiquinol + NAD+. Ubiquinone + NADH + H+ + 4 H+ <=> Ubiquinol + NAD+ + 4 H+ (R11945, EC 7.1.1.2). Catalysed by NADH-ubiquinone oxidoreductase chain 1: nad1 (7498511); NADH-ubiquinone oxidoreductase chain 2: nad2 (7498551); NADH-ubiquinone oxidoreductase chain 3: nad3 (7498617); NADH-ubiquinone oxidoreductase chain 4: nad4 (7498663); NADH-ubiquinone oxidoreductase chain 4L: nad4L (7498582); NADH-ubiquinone oxidoreductase chain 5: nad5 (7498671); NADH-ubiquinone oxidoreductase chain 6: nad6 (7498585); NADH dehydrogenase (ubiquinone) Fe-S protein 1: 100246750; NADH dehydrogenase (ubiquinone) Fe-S protein 2: nad7 (7498533); NADH dehydrogenase (ubiquinone) Fe-S protein 3: 132254423, 132254449, nad9 (7498660); NADH dehydrogenase (ubiquinone) Fe-S protein 7: 100262767; NADH dehydrogenase (ubiquinone) Fe-S protein 8: 100853527; NADH dehydrogenase (ubiquinone) flavoprotein 1: 100266461; NADH dehydrogenase (ubiquinone) flavoprotein 2: 100242595; NAD(P)H-quinone oxidoreductase subunit 1: ndhA (4025044); NAD(P)H-quinone oxidoreductase subunit 2: 132253972, ndhB (4025014), ndhB (4025030); NAD(P)H-quinone oxidoreductase subunit 3: ndhC (4025143); NAD(P)H-quinone oxidoreductase subunit 4: ndhD (4025039); NAD(P)H-quinone oxidoreductase subunit 4L: ndhE (4025041), ndhE (7498580); NAD(P)H-quinone oxidoreductase subunit 5: ndhF (4025035); NAD(P)H-quinone oxidoreductase subunit 6: ndhG (4025042); NAD(P)H-quinone oxidoreductase subunit H: ndhH (4025072); NAD(P)H-quinone oxidoreductase subunit I: ndhI (4025043); NAD(P)H-quinone oxidoreductase subunit J: ndhJ (4025141); NAD(P)H-quinone oxidoreductase subunit K: 132255036, ndhK (4025142).
- Ubiquinone + Succinate <=> Ubiquinol + Fumarate (R13223, EC 1.3.5.1). Catalysed by succinate dehydrogenase (ubiquinone) flavoprotein subunit: 100254718; succinate dehydrogenase (ubiquinone) iron-sulfur subunit: 100244487, 100262907.
- D-Ribose 5-phosphate <=> 5-Phospho-alpha-D-ribose 1-diphosphate. ATP + D-Ribose 5-phosphate <=> AMP + 5-Phospho-alpha-D-ribose 1-diphosphate (R01049, EC 2.7.6.1). Catalysed by ribose-phosphate pyrophosphokinase: 100244506, 100260851.
- (Glc)3 (GlcNAc)2 (Man)9 (PP-Dol)1 + Protein asparagine <=> Dolichyl diphosphate + (Glc)3 (GlcNAc)2 (Man)9 (Asn)1. Protein asparagine + G00008 <=> Dolichyl diphosphate + G00009 (R05976, EC 2.4.99.18). Catalysed by dolichyl-diphosphooligosaccharide---protein glycosyltransferase: 100232931, 100261650; dolichyl-diphosphooligosaccharide---protein glycosyltransferase subunit 1 (ribophorin I): 100247972, 100249589; dolichyl-diphosphooligosaccharide---protein glycosyltransferase subunit 2 (ribophorin II): 100248126; dolichyl-diphosphooligosaccharide---protein glycosyltransferase subunit DAD1/OST2: 100265958; dolichyl-diphosphooligosaccharide---protein glycosyltransferase subunit DDOST/WBP1: 100244523, 100250299.
- ADP + Orthophosphate <=> ATP + H2O. ATP + H2O <=> ADP + Orthophosphate (R00086, EC 3.6.1.15, 3.6.1.5). Catalysed by apyrase: 100244785, 100256492; nucleoside-triphosphatase: 100255709; apyrase: 100267968.
- Plastoquinol + Oxidized plastocyanin => Plastoquinone + Reduced plastocyanin. Plastoquinol + 2 Oxidized plastocyanin + 2 H+ <=> Plastoquinone + 2 Reduced plastocyanin + 4 H+ (R03817, EC 7.1.1.6). Catalysed by cytochrome b6-f complex iron-sulfur subunit: 100245219, 100256300, 100258879.
- Plastoquinone + H2O => Plastoquinol + Oxygen. 2 H2O + 2 Plastoquinone + 4 hn <=> Oxygen + 2 Plastoquinol (R09503, EC 1.10.3.9). Catalysed by photosystem II P680 reaction center D1 protein: 132253970, 132254568, 132254852, psbA (4025118), psbA (7498542); photosystem II P680 reaction center D2 protein: 132255048, psbD (4025083).
- Reduced plastocyanin + Oxidized ferredoxin => Oxidized plastocyanin + Reduced ferredoxin. Reduced plastocyanin + Oxidized ferredoxin + hn <=> Oxidized plastocyanin + Reduced ferredoxin (R09542, EC 1.97.1.12). Catalysed by photosystem I P700 chlorophyll a apoprotein A1: 132253484, 132254433, 132255033, psaA (4025091); photosystem I P700 chlorophyll a apoprotein A2: 132253485, 132254434, psaB (4025090); photosystem I iron-sulfur center: psaC (4025040), psaC (7498557).
- D-Ribose 5-phosphate + D-Glyceraldehyde 3-phosphate + L-Glutamine <=> Pyridoxal phosphate. D-Ribose 5-phosphate + D-Glyceraldehyde 3-phosphate + L-Glutamine <=> Pyridoxal phosphate + L-Glutamate + 3 H2O + Orthophosphate (R10089, EC 4.3.3.6). Catalysed by pyridoxal 5'-phosphate synthase pdxS subunit: 100242970, 100260451; pyridoxal 5'-phosphate synthase pdxT subunit: 100267348.
- L-Lysine <=> N6-(L-1,3-Dicarboxypropyl)-L-lysine. N6-(L-1,3-Dicarboxypropyl)-L-lysine + NADP+ + H2O <=> L-Lysine + 2-Oxoglutarate + NADPH + H+ (R00716, EC 1.5.1.8). Catalysed by alpha-aminoadipic semialdehyde synthase: 100268037.
- N6-(L-1,3-Dicarboxypropyl)-L-lysine <=> L-2-Aminoadipate 6-semialdehyde. N6-(L-1,3-Dicarboxypropyl)-L-lysine + NAD+ + H2O <=> L-Glutamate + L-2-Aminoadipate 6-semialdehyde + NADH + H+ (R02313, EC 1.5.1.9). Catalysed by alpha-aminoadipic semialdehyde synthase: 100268037.
- L-2-Aminoadipate 6-semialdehyde <=> L-2-Aminoadipate. L-2-Aminoadipate 6-semialdehyde + NAD+ + H2O <=> L-2-Aminoadipate + NADH + H+ (R03102, EC 1.2.1.31). Catalysed by aldehyde dehydrogenase family 7 member A1: 100252622, 100261802.
- L-2-Aminoadipate 6-semialdehyde <=> L-2-Aminoadipate. L-2-Aminoadipate 6-semialdehyde + NADP+ + H2O <=> L-2-Aminoadipate + NADPH + H+ (R03103, EC 1.2.1.31). Catalysed by aldehyde dehydrogenase family 7 member A1: 100252622, 100261802.
- 2-Oxoadipate <=> Glutaryl-CoA. 2-Oxoadipate + CoA + NAD+ <=> Glutaryl-CoA + CO2 + NADH + H+ (R01933, EC 1.2.1.-). Catalysed by dihydrolipoyl dehydrogenase: 100246037, 100246616, 100251123; 2-oxoglutarate dehydrogenase E2 component (dihydrolipoamide succinyltransferase): 100244395.
- Malonyl-[acyl-carrier protein] + Hexadecanoyl-[acp] <=> 3-Oxostearoyl-[acp]. Hexadecanoyl-[acp] + Malonyl-[acyl-carrier protein] <=> 3-Oxostearoyl-[acp] + Acyl-carrier protein + CO2 (R07762, EC 2.3.1.179). Catalysed by 3-oxoacyl-[acyl-carrier-protein] synthase II: 100242694, 100244832, 100253210, 100258842, 100262737.
- 3-Oxostearoyl-[acp] <=> (3R)-3-Hydroxyoctadecanoyl-[acyl-carrier protein]. 3-Oxostearoyl-[acp] + NADPH + H+ <=> (3R)-3-Hydroxyoctadecanoyl-[acyl-carrier protein] + NADP+ (R07763, EC 1.1.1.100). Catalysed by 3-oxoacyl-[acyl-carrier protein] reductase: 100241750, 100254351, 100257887.
- (3R)-3-Hydroxyoctadecanoyl-[acyl-carrier protein] <=> (2E)-Octadecenoyl-[acp]. (3R)-3-Hydroxyoctadecanoyl-[acyl-carrier protein] <=> (2E)-Octadecenoyl-[acp] + H2O (R07764, EC 2.3.1.-, 4.2.1.-). Catalysed by 3-hydroxyacyl-[acyl-carrier-protein] dehydratase: 100264168, 100266972, 104878354.
- (2E)-Octadecenoyl-[acp] <=> Octadecanoyl-[acyl-carrier protein]. (2E)-Octadecenoyl-[acp] + NADH + H+ <=> Octadecanoyl-[acyl-carrier protein] + NAD+ (R07765, EC 1.3.1.9). Catalysed by enoyl-[acyl-carrier protein] reductase I: 100241680, 100250344.
- Octadecanoyl-[acyl-carrier protein] <=> Octadecanoic acid. Octadecanoyl-[acyl-carrier protein] + H2O <=> Acyl-carrier protein + Octadecanoic acid (R08163, EC 3.1.2.14). Catalysed by fatty acyl-ACP thioesterase A: 100248960.
- Octanoyl-[acp] <=> Octanoic acid. Octanoyl-[acp] + H2O <=> Acyl-carrier protein + Octanoic acid (R08157, EC 3.1.2.21). Catalysed by fatty acyl-ACP thioesterase B: 100254336, 100257579.
- Decanoyl-[acp] <=> Decanoic acid. Decanoyl-[acp] + H2O <=> Acyl-carrier protein + Decanoic acid (R08158, EC 3.1.2.21). Catalysed by fatty acyl-ACP thioesterase B: 100254336, 100257579.
- Tetradecanoyl-[acp] <=> Tetradecanoic acid. Tetradecanoyl-[acp] + H2O <=> Acyl-carrier protein + Tetradecanoic acid (R08159, EC 3.1.2.14). Catalysed by fatty acyl-ACP thioesterase B: 100254336, 100257579.
- Hexadecanoyl-[acp] <=> Hexadecanoic acid. Hexadecanoyl-[acp] + H2O <=> Acyl-carrier protein + Hexadecanoic acid (R01706, EC 3.1.2.14). Catalysed by fatty acyl-ACP thioesterase B: 100254336, 100257579.
- Hexadecanoic acid <=> Palmitoyl-CoA. Palmitoyl-CoA + H2O <=> CoA + Hexadecanoic acid (R01274, EC 3.1.2.2, 3.1.2.22). Catalysed by acyl-coenzyme A thioesterase 1/2/4: 100256759; palmitoyl-protein thioesterase: 100241128, 100249424.
- Palmitoyl-CoA + Retinol <=> CoA + Retinyl palmitate (R02367, EC 2.3.1.76). Catalysed by diacylglycerol O-acyltransferase 1: 100266364.
- Retinol <=> Retinal. Retinol + NAD+ <=> Retinal + NADH + H+ (R02124, EC 1.1.1.1). Catalysed by alcohol dehydrogenase: ADH1 (100232853), ADH2 (100232854), ADH3 (100233102), 100254635, 100256495; S-(hydroxymethyl)glutathione dehydrogenase / alcohol dehydrogenase: 100245520, 100250105, 100258412, 100259248, 100264420.
- Links beta-Carotene and Zeaxanthin. beta-Carotene + 4 Reduced ferredoxin + 2 H+ + 2 Oxygen <=> Zeaxanthin + 4 Oxidized ferredoxin + 2 H2O (R09747, EC 1.14.15.24). Catalysed by beta-carotene 3-hydroxylase: BCH1, 100268009.
- Links Retinol and Retinyl ester. Acyl-CoA + Retinol <=> CoA + Retinyl ester (R02366, EC 2.3.1.76). Catalysed by diacylglycerol O-acyltransferase 1: 100266364.
- 11-cis-Retinol <=> 11-cis-Retinyl palmitate. Palmitoyl-CoA + 11-cis-Retinol <=> CoA + 11-cis-Retinyl palmitate (R08381, EC 2.3.1.76). Catalysed by diacylglycerol O-acyltransferase 1: 100266364.
- Retinol <=> Retinal. Retinol + NADP+ <=> Retinal + NADPH + H+ (R08379, EC 1.1.1.300, 1.1.1.-). Catalysed by dehydrogenase/reductase SDR family member 4: 100257814.
- Hexadecanoic acid <=> 16-Hydroxypalmitate. Hexadecanoic acid + [Reduced NADPH---hemoprotein reductase] + Oxygen <=> 16-Hydroxypalmitate + [Oxidized NADPH---hemoprotein reductase] + H2O (R09451, EC 1.14.14.80, 1.14.-.-). Catalysed by fatty acid omega-hydroxylase: 100247907, 100249915; long-chain fatty acid omega-monooxygenase: 100258457.
- CoA <=> Acyl-carrier protein. CoA + Apo-[acyl-carrier protein] <=> Adenosine 3',5'-bisphosphate + Acyl-carrier protein (R01625, EC 2.7.8.-). Catalysed by 4'-phosphopantetheinyl transferase: 100241207, 100257971.
- Pantetheine 4'-phosphate <=> Dephospho-CoA. Dephospho-CoA + H2O <=> Pantetheine 4'-phosphate + AMP (R03036, EC 3.6.1.9). Catalysed by ectonucleotide pyrophosphatase/phosphodiesterase family member 1/3: 100255983.
- Hexadecanoyl-[acp] <=> Hexadecenoyl-[acyl-carrier protein]. Hexadecanoyl-[acp] + 2 Reduced ferredoxin + Oxygen + 2 H+ <=> Hexadecenoyl-[acyl-carrier protein] + 2 Oxidized ferredoxin + 2 H2O (R08161, EC 1.14.19.2). Catalysed by acyl-[acyl-carrier protein] desaturase: 100242444, 100252677, 100255873, 100267952, 100853715, 104879504.
- Hexadecenoyl-[acyl-carrier protein] <=> (9Z)-Hexadecenoic acid. Hexadecenoyl-[acyl-carrier protein] + H2O <=> Acyl-carrier protein + (9Z)-Hexadecenoic acid (R08162, EC 3.1.2.14). Catalysed by fatty acyl-ACP thioesterase A: 100248960.
- Acetyl-CoA <=> Malonyl-CoA. Malonyl-CoA <=> Acetyl-CoA + CO2 (R00233, EC 4.1.1.9). Catalysed by malonyl-CoA decarboxylase: 100246958.
- Malonyl-CoA <=> Very-long-chain 3-oxoacyl-CoA. Very-long-chain acyl-CoA + Malonyl-CoA <=> Very-long-chain 3-oxoacyl-CoA + CO2 + CoA (R10825, EC 2.3.1.199). Catalysed by 3-ketoacyl-CoA synthase: 100240826, 100241584, 100243402, 100244664, 100244668, 100245920, 100247295, 100248107, 100251146, 100251892, 100252441, 100252499, 100256735, 100257977, 100258334, 100259490, 100260817, 100263066, 100263090, 100263120, 100266256, 100266928, 100266985, 100853861, 104879742.
- Acetoacetyl-CoA <=> (S)-3-Hydroxybutanoyl-CoA. (S)-3-Hydroxybutanoyl-CoA + NADP+ <=> Acetoacetyl-CoA + NADPH + H+ (R01976, EC 1.1.1.157). Catalysed by 3-hydroxybutyryl-CoA dehydrogenase: 100246999.
- beta-Sitosterol <=> Stigmasterol. beta-Sitosterol + NADPH + H+ + Oxygen <=> Stigmasterol + NADP+ + 2 H2O (R07489, EC 1.14.19.41). Catalysed by sterol 22-desaturase: 100255505.
- Episterol <=> 5,7,24(28)-Ergostatrienol. Episterol + 2 Ferrocytochrome b5 + Oxygen + 2 H+ <=> 5,7,24(28)-Ergostatrienol + 2 Ferricytochrome b5 + 2 H2O (R07505). Catalysed by Delta7-sterol 5-desaturase: 100257622, 100262743, 100265283.
- 24-Methylenecholesterol <=> 24-epi-Campesterol. 24-Methylenecholesterol + NADPH + H+ <=> 24-epi-Campesterol + NADP+ (R11096, EC 1.3.1.-). Catalysed by Delta24-sterol reductase: 100258158.
- 24-epi-Campesterol <=> Brassicasterol. 24-epi-Campesterol + NADPH + H+ + Oxygen <=> Brassicasterol + NADP+ + 2 H2O (R11097, EC 1.14.19.41). Catalysed by sterol 22-desaturase: 100255505.
- Carnosine <=> beta-Alanyl-N(pi)-methyl-L-histidine. S-Adenosyl-L-methionine + Carnosine <=> S-Adenosyl-L-homocysteine + beta-Alanyl-N(pi)-methyl-L-histidine (R02144, EC 2.1.1.22). Catalysed by carnosine N-methyltransferase: 100852521.
- Methylmalonate <=> (R)-Methylmalonyl-CoA. Methylmalonate + CoA + ATP <=> (R)-Methylmalonyl-CoA + AMP + Diphosphate (R03383, EC 6.2.1.-). Catalysed by malonyl-CoA/methylmalonyl-CoA synthetase: 100258310.
- Propanoyl-CoA <=> 2-Methylacetoacetyl-CoA. Propanoyl-CoA + Acetyl-CoA <=> CoA + 2-Methylacetoacetyl-CoA (R00927, EC 2.3.1.16). Catalysed by acetyl-CoA acyltransferase 1: 100245940, 100247651.
- Propanoyl-CoA <=> Enzyme N6-(S-propyldihydrolipoyl)lysine. Propanoyl-CoA + Enzyme N6-(dihydrolipoyl)lysine <=> CoA + Enzyme N6-(S-propyldihydrolipoyl)lysine (R10998, EC 2.3.1.168). Catalysed by 2-oxoisovalerate dehydrogenase E2 component (dihydrolipoyl transacylase): 100244742.
- L-Glutamate <=> L-Glutamine. L-Glutamine + H2O <=> L-Glutamate + Ammonia (R00256, EC 6.3.5.5). Catalysed by carbamoyl-phosphate synthase large subunit: 100262205; carbamoyl-phosphate synthase small subunit: 100255702.
- 2-Oxoglutaramate <=> 2-Oxoglutarate. 2-Oxoglutaramate + H2O <=> 2-Oxoglutarate + Ammonia (R00269, EC 3.5.1.3). Catalysed by omega-amidase: 100266241.
- 2-Oxoglutarate <=> L-Glutamate. 2 L-Glutamate + NAD+ <=> L-Glutamine + 2-Oxoglutarate + NADH + H+ (R00093, EC 1.4.1.14). Catalysed by glutamate synthase (NADH): 100246868.
- L-Glutamate <=> (S)-1-Pyrroline-5-carboxylate. (S)-1-Pyrroline-5-carboxylate + NAD+ + 2 H2O <=> L-Glutamate + NADH + H+ (R00707, EC 1.2.1.88). Catalysed by 1-pyrroline-5-carboxylate dehydrogenase: 100251938.
- 2-Oxoglutarate <=> L-Glutamate. L-Glutamate + NAD+ + H2O <=> 2-Oxoglutarate + Ammonia + NADH + H+ (R00243, EC 1.4.1.3). Catalysed by glutamate dehydrogenase (NAD(P)+): GDHB, gdhA, 100263048, 100853871.
- Glyoxylate <=> Glycolate. Glycolate + NADP+ <=> Glyoxylate + NADPH + H+ (R00465, EC 1.1.1.79). Catalysed by glyoxylate/hydroxypyruvate reductase: 100246348, 100247964, 100253090, 100262633; glyoxylate/succinic semialdehyde reductase: 100241231, 100246579.
- (4R)-4-Hydroxy-2-oxoglutarate <=> L-erythro-4-Hydroxyglutamate. L-erythro-4-Hydroxyglutamate + 2-Oxoglutarate <=> (4R)-4-Hydroxy-2-oxoglutarate + L-Glutamate (R05052, EC 2.6.1.1). Catalysed by aspartate aminotransferase, chloroplastic: 100242364; aspartate aminotransferase, cytoplasmic: 100256163, 100268005; aspartate aminotransferase, mitochondrial: 100243028, 100254127.
- L-erythro-4-Hydroxyglutamate <=> L-1-Pyrroline-3-hydroxy-5-carboxylate. L-1-Pyrroline-3-hydroxy-5-carboxylate + NAD+ + 2 H2O <=> L-erythro-4-Hydroxyglutamate + NADH + H+ (R04444, EC 1.2.1.88). Catalysed by 1-pyrroline-5-carboxylate dehydrogenase: 100251938.
- L-erythro-4-Hydroxyglutamate <=> L-1-Pyrroline-3-hydroxy-5-carboxylate. L-1-Pyrroline-3-hydroxy-5-carboxylate + NADP+ + 2 H2O <=> L-erythro-4-Hydroxyglutamate + NADPH + H+ (R04445, EC 1.2.1.88). Catalysed by 1-pyrroline-5-carboxylate dehydrogenase: 100251938.
- L-erythro-4-Hydroxyglutamate <=> L-4-Hydroxyglutamate semialdehyde. L-erythro-4-Hydroxyglutamate + NADH + H+ <=> L-4-Hydroxyglutamate semialdehyde + NAD+ + H2O (R05051, EC 1.2.1.88). Catalysed by 1-pyrroline-5-carboxylate dehydrogenase: 100251938.
- L-Serine + Glyoxylate <=> Glycine + Hydroxypyruvate. L-Serine + Pyruvate <=> Hydroxypyruvate + L-Alanine (R00585, EC 2.6.1.51). Catalysed by alanine-glyoxylate transaminase / serine-glyoxylate transaminase / serine-pyruvate transaminase: 100261927.
- Pyridoxine <=> Pyridoxine phosphate. ATP + Pyridoxine <=> ADP + Pyridoxine phosphate (R01909, EC 2.7.1.35). Catalysed by pyridoxine kinase: 100251978.
- Pyridoxine <=> Pyridoxine phosphate. Pyridoxine + Orthophosphate <=> Pyridoxine phosphate + H2O (R01911, EC 3.1.3.74). Catalysed by pyridoxal phosphate phosphatase PHOSPHO2: 100242977, 100247400, 100248102, 100259473.
- Glycine <=> L-Threonine. L-Threonine <=> Glycine + Acetaldehyde (R00751, EC 4.1.2.48). Catalysed by threonine aldolase: 100265578.
- Hydrogen cyanide + L-Cysteine <=> 3-Cyano-L-alanine. L-Cysteine + Hydrogen cyanide <=> Hydrogen sulfide + 3-Cyano-L-alanine (R03524, EC 4.4.1.9). Catalysed by L-3-cyanoalanine synthase/ cysteine synthase: 100255091.
- 3-Cyano-L-alanine <=> L-Aspartate. 3-Cyano-L-alanine + 2 H2O <=> L-Aspartate + Ammonia (R00486, EC 3.5.5.4). Catalysed by beta-cyano-L-alanine hydratase/nitrilase: 100240765, 100241354, 100241359, 100243086, 100248203, 100250098, 100253338, 100263621, 100265384, 100853652.
- Acetate <=> Acetyl adenylate. ATP + Acetate <=> Diphosphate + Acetyl adenylate (R00316, EC 6.2.1.1). Catalysed by acetyl-CoA synthetase: 100263518; acetate/butyrate---CoA ligase: 100244843, 100267152.
- Acetyl adenylate <=> Acetyl-CoA. Acetyl adenylate + CoA <=> AMP + Acetyl-CoA (R00236, EC 6.2.1.1). Catalysed by acetyl-CoA synthetase: 100263518; acetate/butyrate---CoA ligase: 100244843, 100267152.
- Acetaldehyde <=> Acetate. Acetaldehyde + NAD+ + H2O <=> Acetate + NADH + H+ (R00710, EC 1.2.1.3). Catalysed by aldehyde dehydrogenase (NAD+): 100247106, 100248915, 100253650, 100259296, 100262043, 100262805, 100266331, 100267386; aldehyde dehydrogenase family 7 member A1: 100252622, 100261802.
- (R)-Lactate <=> Methylglyoxal. (R)-Lactate <=> Methylglyoxal + H2O (R09796, EC 4.2.1.130). Catalysed by D-lactate dehydratase: 100247956.
- Pyruvate <=> (R)-Lactate. (R)-Lactate + 2 Ferricytochrome c <=> Pyruvate + 2 Ferrocytochrome c + 2 H+ (R00197, EC 1.1.2.4). Catalysed by D-lactate dehydrogenase (cytochrome): 100242784.
- Acetyl phosphate <=> Acetate. Acetyl phosphate + H2O <=> Acetate + Orthophosphate (R00317, EC 3.6.1.7). Catalysed by acylphosphatase: 100261830.
- Pyruvate <=> Acetyl-CoA. Pyruvate + CoA + NAD+ <=> Acetyl-CoA + CO2 + NADH + H+ (R00209, EC 1.2.1.104). Catalysed by pyruvate dehydrogenase E1 component subunit alpha: 100243322, 100263880, 100264423; pyruvate dehydrogenase E1 component subunit beta: 100247469, 100250049, 100259931, 100264409; dihydrolipoyl dehydrogenase: 100246037, 100246616, 100251123; pyruvate dehydrogenase E2 component (dihydrolipoyllysine-residue acetyltransferase): 100243846, 100245266, 100249200, 100251405, 100261197.
- Pyruvate <=> (S)-Lactate. (S)-Lactate + NAD+ <=> Pyruvate + NADH + H+ (R00703, EC 1.1.1.27). Catalysed by L-lactate dehydrogenase: 100248878, 100250615.
- Pyruvate <=> L-Cysteine. L-Cysteine + H2O <=> Hydrogen sulfide + Pyruvate + Ammonia (R00782, EC 4.4.1.13, 4.4.1.28). Catalysed by cysteine-S-conjugate beta-lyase: 100260731; L-cysteine desulfhydrase: 100243446, 100244282.
- L-Cystine <=> Thiocysteine. L-Cystine + H2O <=> Pyruvate + Ammonia + Thiocysteine (R02408, EC 4.4.1.13). Catalysed by cysteine-S-conjugate beta-lyase: 100260731.
- L-Cysteate <=> 3-Sulfopyruvate. L-Cysteate + 2-Oxoglutarate <=> 3-Sulfopyruvate + L-Glutamate (R02433, EC 2.6.1.1). Catalysed by aspartate aminotransferase, chloroplastic: 100242364; aspartate aminotransferase, cytoplasmic: 100256163, 100268005; aspartate aminotransferase, mitochondrial: 100243028, 100254127.
- Pyruvate <=> Mercaptopyruvate. Mercaptopyruvate + Thioredoxin <=> Hydrogen sulfide + Pyruvate + Thioredoxin disulfide (R03105, EC 2.8.1.2). Catalysed by thiosulfate/3-mercaptopyruvate sulfurtransferase: 100261543.
- D-Cysteine <=> Pyruvate. D-Cysteine + H2O <=> Hydrogen sulfide + Ammonia + Pyruvate (R01874, EC 4.4.1.15). Catalysed by D-cysteine desulfhydrase: 100247322, 100259161.
- 3-Sulfinylpyruvate <=> 3-Sulfino-L-alanine. 3-Sulfino-L-alanine + 2-Oxoglutarate <=> 3-Sulfinylpyruvate + L-Glutamate (R02619, EC 2.6.1.1). Catalysed by aspartate aminotransferase, chloroplastic: 100242364; aspartate aminotransferase, cytoplasmic: 100256163, 100268005; aspartate aminotransferase, mitochondrial: 100243028, 100254127.
- L-Cysteine + [Enzyme]-cysteine <=> [Enzyme]-S-sulfanylcysteine. [Enzyme]-cysteine + L-Cysteine <=> [Enzyme]-S-sulfanylcysteine + L-Alanine (R07460, EC 2.8.1.7). Catalysed by cysteine desulfurase: L-CDES (100249131), 104878163.
- 3-Sulfino-L-alanine <=> Hypotaurine. 3-Sulfino-L-alanine <=> Hypotaurine + CO2 (R02466, EC 4.1.1.15). Catalysed by glutamate decarboxylase: 100256481, 100261008, 100265999, 100266215.
- Taurine <=> L-Cysteate. L-Cysteate <=> Taurine + CO2 (R01682, EC 4.1.1.15). Catalysed by glutamate decarboxylase: 100256481, 100261008, 100265999, 100266215.
- Hypotaurine <=> Taurine. Hypotaurine + NADPH + H+ + Oxygen <=> Taurine + NADP+ + H2O (R12959, EC 1.8.1.-). Catalysed by dimethylaniline monooxygenase (N-oxide forming) / hypotaurine monooxygenase: 100241061, 100243508, 100248597, 100248647, 100250364, 100260613, 100261179, 100265831, 100268120.
- Mercaptopyruvate <=> L-Cysteine. L-Cysteine + 2-Oxoglutarate <=> Mercaptopyruvate + Glutamate (R00896, EC 2.6.1.1). Catalysed by aspartate aminotransferase, chloroplastic: 100242364; aspartate aminotransferase, cytoplasmic: 100256163, 100268005; aspartate aminotransferase, mitochondrial: 100243028, 100254127.
- Phosphoenolpyruvate <=> Pyruvate. Nucleoside triphosphate + Pyruvate <=> NDP + Phosphoenolpyruvate (R02320, EC 2.7.1.40). Catalysed by pyruvate kinase: 100244565, 100246052, 100246758, 100247244, 100255318, 100255934, 100256253, 100257566, 100261276, 100262029, 100265797, 100267318, 100853352.
- Oxaloacetate <=> L-Aspartate. L-Aspartate + H2O + Oxygen <=> Oxaloacetate + Ammonia + Hydrogen peroxide (R00357, EC 1.4.3.16). Catalysed by L-aspartate oxidase: 100242339.
- Glyoxylate <=> Glycolate. Glycolate + NAD+ <=> Glyoxylate + NADH + H+ (R00717, EC 1.1.1.29). Catalysed by glycerate dehydrogenase: 100262344.
- 2-Oxoglutarate <=> Succinyl-CoA. 2-Oxoglutarate + CoA + NAD+ <=> Succinyl-CoA + CO2 + NADH + H+ (R08549, EC 1.2.1.105). Catalysed by 2-oxoglutarate dehydrogenase E1 component: 100254754; dihydrolipoyl dehydrogenase: 100246037, 100246616, 100251123; 2-oxoglutarate dehydrogenase E2 component (dihydrolipoamide succinyltransferase): 100244395.
- trans,trans-Farnesyl diphosphate <=> Squalene. 2 trans,trans-Farnesyl diphosphate + NADPH + H+ <=> Squalene + 2 Diphosphate + NADP+ (R06223, EC 2.5.1.21). Catalysed by farnesyl-diphosphate farnesyltransferase: 100265798.
- trans,trans-Farnesyl diphosphate <=> Nerolidol. trans,trans-Farnesyl diphosphate + H2O <=> Nerolidol + Diphosphate (R08374, EC 4.2.3.48). Catalysed by (3S,6E)-nerolidol synthase: 100244313, 100266449, 100267150, 100852527, 100852561, 100852776, 100853562, 100853639, 100854680, 100854809, 132252611.
- Lanosterol <=> 4,4-Dimethyl-5alpha-cholesta-8,14,24-trien-3beta-ol. Lanosterol + 6 Reduced ferredoxin + 6 H+ + 3 Oxygen <=> 4,4-Dimethyl-5alpha-cholesta-8,14,24-trien-3beta-ol + Formate + 6 Oxidized ferredoxin + 4 H2O (R12323, EC 1.14.15.36). Catalysed by sterol 14alpha-demethylase: 100242104, 100252340.
- Zymosterol <=> 5alpha-Cholesta-7,24-dien-3beta-ol (R04804, EC 5.3.3.5). Catalysed by cholestenol Delta-isomerase: 100263963.
- Desmosterol <=> Cholesterol. Cholesterol + NADP+ <=> Desmosterol + H+ + NADPH (R01457, EC 1.3.1.72). Catalysed by Delta24-sterol reductase: 100258158.
- 7-Dehydrodesmosterol <=> 7-Dehydrocholesterol. 7-Dehydrodesmosterol + NADPH + H+ <=> 7-Dehydrocholesterol + NADP+ (R07507, EC 1.3.1.72). Catalysed by Delta24-sterol reductase: 100258158.
- Lathosterol <=> 5alpha-Cholesta-7,24-dien-3beta-ol. Lathosterol + NADP+ <=> 5alpha-Cholesta-7,24-dien-3beta-ol + NADPH + H+ (R05703, EC 1.3.1.72). Catalysed by Delta24-sterol reductase: 100258158.
- 2-Methylpropanoyl-CoA <=> 2-Methylprop-2-enoyl-CoA. 2-Methylpropanoyl-CoA + Acceptor <=> 2-Methylprop-2-enoyl-CoA + Reduced acceptor (R02661, EC 1.3.8.7). Catalysed by acyl-CoA dehydrogenase: 100258517.
- 2-Methylprop-2-enoyl-CoA <=> (S)-3-Hydroxyisobutyryl-CoA. 2-Methylprop-2-enoyl-CoA + H2O <=> (S)-3-Hydroxyisobutyryl-CoA (R04224, EC 4.2.1.17). Catalysed by enoyl-CoA hydratase: 100246523.
- (S)-3-Hydroxyisobutyryl-CoA <=> (S)-3-Hydroxyisobutyrate. (S)-3-Hydroxyisobutyryl-CoA + H2O <=> CoA + (S)-3-Hydroxyisobutyrate (R05064, EC 3.1.2.4). Catalysed by 3-hydroxyisobutyryl-CoA hydrolase: 100245360, 100248996, 100253979, 100254599, 100254744, 100256133, 100257498, 100257773, 100260736, 100261210, 100263739, 100266026.
- (S)-3-Hydroxyisobutyrate <=> (S)-Methylmalonate semialdehyde. (S)-3-Hydroxyisobutyrate + NAD+ <=> (S)-Methylmalonate semialdehyde + NADH + H+ (R05066, EC 1.1.1.31). Catalysed by 3-hydroxyisobutyrate dehydrogenase: 100244682, 100264642; 3-hydroxyisobutyrate/3-hydroxypropionate dehydrogenase: 100242424.
- (S)-Methylmalonate semialdehyde <=> Propanoyl-CoA. (S)-Methylmalonate semialdehyde + CoA + NAD+ <=> Propanoyl-CoA + CO2 + NADH + H+ (R00935, EC 1.2.1.27). Catalysed by malonate-semialdehyde dehydrogenase (acetylating) / methylmalonate-semialdehyde dehydrogenase: 100254417, 100261145, 100266351.
- (S)-Methylmalonate semialdehyde <=> Methylmalonate. (S)-Methylmalonate semialdehyde + NAD+ + H2O <=> Methylmalonate + NADH + H+ (R03869, EC 1.2.1.3). Catalysed by aldehyde dehydrogenase (NAD+): 100247106, 100248915, 100253650, 100259296, 100262043, 100262805, 100266331, 100267386; aldehyde dehydrogenase family 7 member A1: 100252622, 100261802.
- 2-Methylpropanoyl-CoA <=> [Dihydrolipoyllysine-residue (2-methylpropanoyl)transferase] S-(2-methylpropanoyl)dihydrolipoyllysine. 2-Methylpropanoyl-CoA + Enzyme N6-(dihydrolipoyl)lysine <=> CoA + [Dihydrolipoyllysine-residue (2-methylpropanoyl)transferase] S-(2-methylpropanoyl)dihydrolipoyllysine (R02662, EC 2.3.1.168). Catalysed by 2-oxoisovalerate dehydrogenase E2 component (dihydrolipoyl transacylase): 100244742.
- (9Z,12Z,15Z)-Octadecatrienoic acid <=> Phosphatidylcholine. Phosphatidylcholine + H2O <=> 1-Acyl-sn-glycero-3-phosphocholine + (9Z,12Z,15Z)-Octadecatrienoic acid (R07859, EC 3.1.1.4). Catalysed by TAG lipase / steryl ester hydrolase / phospholipase A2 / LPA acyltransferase: 100258980.
- Phosphatidylcholine <=> Phosphatidate. Phosphatidylcholine + H2O <=> Phosphatidate + Choline (R01310, EC 3.1.4.4). Catalysed by phospholipase D1/2: PLD (100232987), 100241982, 100250490, 100252422, PLDbeta1 (100252995), 100256679, 100257647, 100259366, PLDdelta1 (100261019), 100261040, 100261987; phospholipase D3/4: 100242220.
- (9Z,12Z,15Z)-Octadecatrienoic acid <=> Phosphatidylcholine. Phosphatidylcholine + H2O <=> 2-Acyl-sn-glycero-3-phosphocholine + (9Z,12Z,15Z)-Octadecatrienoic acid (R07860, EC 3.1.1.32). Catalysed by phospholipase A1: 100242763, 100259863; phospholipase A1: 100255965, 100263328.
- Phenylpyruvate <=> 2-Hydroxyphenylacetate. Phenylpyruvate + Oxygen <=> 2-Hydroxyphenylacetate + CO2 (R01372, EC 1.13.11.27). Catalysed by 4-hydroxyphenylpyruvate dioxygenase: 100248785.
- Phenylpyruvate <=> 2-Hydroxy-3-phenylpropenoate (R01378, EC 5.3.2.1). Catalysed by phenylpyruvate tautomerase: 100251764, 100256897, 100266836.
- 2-Phenylacetamide <=> Phenylacetic acid. 2-Phenylacetamide + H2O <=> Phenylacetic acid + Ammonia (R02540, EC 3.5.1.4). Catalysed by amidase: 100240917, 100245248, 100250374, 100252118, 100260628, 100265841.
- 3-Fumarylpyruvate <=> Fumarate + Pyruvate. 3-Fumarylpyruvate + H2O <=> Fumarate + Pyruvate (R01085, EC 3.7.1.5). Catalysed by acylpyruvate hydrolase: 100251672.
